A KEGG organism pathway
Organism: Citrobacter amalonaticus FDAARGOS_165 (Prokaryotes > Bacteria > Enterobacteria > Citrobacter)
Derived from the reference map by orthology, which does not show that the pathway is active here.
Only part of this genome's gene assignments is listed here.

## Interactions and regulation (reference wiring, genes placed by orthology)
  Key: -> activation, -| inhibition, => induced expression, =| repressed expression, --- binding, -+- dissociation, ..> indirect effect, -/- lost interaction, ... state change.
  AL524_09485 [iscS] -> AL524_09530 [TST]
  moaD --- moeB
  moaD -> AL524_18665 [MOCS2B]
  AL524_16435 [ynjE] is linked to AL524_09485 [iscS] (relation type not given)
  AL524_09485 [iscS] -> moeB
  AL524_00925 [tusD] -> AL524_00920 [tusC]
  AL524_09485 [iscS] -> AL524_20810 [thiI]
  AL524_20810 [thiI] --- AL524_04750 [thiF]

## Genes
  mnmA (AL524_16660): tRNA 2-thiouridine(34) synthase MnmA [K00566; EC 2.8.1.13]
  AL524_09530: 3-mercaptopyruvate sulfurtransferase [K01011; EC 2.8.1.1, 2.8.1.2]
  AL524_04750: HesA/MoeB/ThiF family protein [K03148; EC 2.7.7.73]
  AL524_20810: tRNA 4-thiouridine(8) synthase ThiI [K03151; EC 2.8.1.4]
  AL524_18665: molybdopterin synthase catalytic subunit MoaE [K03635; EC 2.8.1.12]
  moaD (AL524_18670): sulfur-carrier protein [K03636]
  moaC (AL524_18675): cyclic pyranopterin monophosphate synthase MoaC [K03637; EC 4.6.1.17]
  moaB (AL524_18680): molybdenum cofactor biosynthesis protein B [K03638; EC 2.7.7.75]
  AL524_18685: GTP 3',8-cyclase MoaA [K03639; EC 4.1.99.22]
  AL524_22470: molybdopterin adenylyltransferase [K03831; EC 2.7.7.75]
  AL524_09485: IscS subfamily cysteine desulfurase [K04487; EC 2.8.1.7]
  AL524_00925: sulfurtransferase complex subunit TusD [K07235; EC 2.8.1.-]
  AL524_00920: sulfurtransferase complex subunit TusC [K07236]
  AL524_16435: sulfurtransferase [K21028; EC 2.8.1.11]
  moeB (AL524_18455): molybdopterin-synthase adenylyltransferase MoeB [K21029; EC 2.7.7.80]

This pathway is Sulfur relay system - Citrobacter amalonaticus FDAARGOS_165.
KEGG pathway caf04122
Class: Genetic Information Processing > Folding, sorting and degradation

Ubiquitin and ubiquitin-like proteins (Ubls) are signalling messengers that control many cellular functions, such as cell proliferation, apoptosis, and DNA repair. It is suggested that Ub-protein modification evolved from prokaryotic sulfurtransfer systems. Molybdenum cofactor (Moco) and thiamin are sulfur-containing cofactors whose biosynthesis includes a key sulfur transfer step that uses unique sulfur carrier proteins, MoaD and ThiS. Ubiquitin, MoaD, and ThiS are all structurally related proteins whose C-termini are activated through adenylation by homologous E1-like enzymes. s2T biosynthesis may share similar chemistry with Moco and thiamin synthesis. In Saccharomyces cerevisiae, Urm1 and Uba4 function as part of a ubl protein conjugation system, though they have sequence homology to bacterial sulfur-transfer enzymes and the ability to function in sulfur transfer.
